Cardiolipin Biosynthesis CL(i-15:0/16:0/i-17:0/i-18:0) (SMP0316022)

Organism: Mus musculus
Category: Metabolite Pathway / Metabolic

Description
Cardiolipin (CL) is an important component of the inner mitochondrial membrane where it constitutes about 20% of the total lipid composition. It is essential for the optimal function of numerous enzymes that are involved in mitochondrial energy metabolism (Wikipedia). Cardiolipin biosynthesis occurs mainly in the mitochondria, but there also exists an alternative synthesis route for CDP-diacylglycerol that takes place in the endoplasmic reticulum. This second route may supplement this pathway. All membrane-localized enzymes are coloured dark green in the image. First, dihydroxyacetone phosphate (or glycerone phosphate) from glycolysis is used by the cytosolic enzyme glycerol-3-phosphate dehydrogenase [NAD(+)] to synthesize sn-glycerol 3-phosphate. Second, the mitochondrial outer membrane enzyme glycerol-3-phosphate acyltransferase esterifies an acyl-group to the sn-1 position of sn-glycerol 3-phosphate to form 1-acyl-sn-glycerol 3-phosphate (lysophosphatidic acid or LPA). Third, the enzyme 1-acyl-sn-glycerol-3-phosphate acyltransferase converts LPA into phosphatidic acid (PA or 1,2-diacyl-sn-glycerol 3-phosphate) by esterifying an acyl-group to the sn-2 position of the glycerol backbone. PA is then transferred to the inner mitochondrial membrane to continue cardiolipin synthesis. Fourth, magnesium-dependent phosphatidate cytidylyltransferase catalyzes the conversion of PA into CDP-diacylglycerol. Fifth, CDP-diacylglycerol--glycerol-3-phosphate 3-phosphatidyltransferase synthesizes phosphatidylglycerophosphate (PGP). Sixth, phosphatidylglycerophosphatase and protein-tyrosine phosphatase dephosphorylates PGP to form phosphatidylglycerol (PG). Last, cardiolipin synthase catalyzes the synthesis of cardiolipin by transferring a phosphatidyl group from a second CDP-diacylglycerol to PG. It requires a divalent metal cation cofactor.

References
PMID 3027100, PMID 3755721, PMID 3015943, PMID 1721057, PMID 16682971, PMID 16141072